Amino acid metabolism: Lysine biosynthesis in an organism or community that the file does not name
Subsystem of Methylacidiphylum fumariolicum Pic - GEMv1.0.2 (asaldivar93/teaching_m_models), a genome-scale metabolic model of an organism or community that the file does not name. It holds 3 reactions and 3 genes.
The model file names no subsystems; reactions are grouped by the subsystem or pathway that their identifiers have in BiGG, VMH, KEGG or MetaCyc, so a group may be only a fragment of its pathway.

1. 4-hydroxy-tetrahydrodipicolinate synthase, EC 4.3.3.7
   L-aspartate 4-semialdehyde + pyruvate <-> (2S,4S)-4-hydroxy-2,3,4,5-tetrahydrodipicolinate + H+ + H2O  (cytosol)
   Genes: dapA [KZZ20_RS03770]

2. 4-hydroxy-tetrahydrodipicolinate reductase, EC 1.17.1.8
   (2S,4S)-4-hydroxy-2,3,4,5-tetrahydrodipicolinate + NADPH + H+ -> (S)-2,3,4,5-tetrahydrodipicolinate + NADP+ + H2O  (cytosol)
   Genes: dapB [KZZ20_RS03765]

3. LL-diaminopimelate aminotransferase, EC 2.6.1.83
   L,L-diaminopimelate + 2-oxoglutarate <-> (S)-2,3,4,5-tetrahydrodipicolinate + L-glutamate + H+ + H2O  (cytosol)
   Genes: KZZ20_RS01135